Nicotinate and nicotinamide metabolism in Firmicutes bacterium CAG:94 (metagenomic species pangenome msp_0467)
Subsystem of Gut microbiome atlas model msp_0467, a genome-scale metabolic model of Firmicutes bacterium CAG:94 (metagenomic species pangenome msp_0467). It holds 16 reactions.
The model file names no subsystems; reactions are grouped by the subsystem or pathway that their identifiers have in BiGG, VMH, KEGG or MetaCyc, so a group may be only a fragment of its pathway.

- H2O + NAD => AMP + Nicotinamide ribonucleotide in the cytosol. NAD+ phosphohydrolase (EC 3.6.1.22, 3.6.1.9), no gene assigned.
- ATP + Nicotinamide ribonucleotide <=> NAD + PPi in the cytosol. ATP:nicotinamide-nucleotide adenylyltransferase (EC 2.7.7.1, 2.7.7.18), no gene assigned.
- H2O + Nicotinamide ribonucleotide => NH3 + Nicotinate ribonucleotide in the cytosol. Nicotinamide-D-ribonucleotide amidohydrolase (EC 3.5.1.42), no gene assigned.
- PPi + Nicotinate ribonucleotide <=> H+ + PRPP + Niacin in the cytosol. Nicotinate D-ribonucleotide:pyrophosphate phosphoribosyltransferase (EC 2.4.2.11), no gene assigned.
- Phosphate + Nicotinate D-ribonucleoside <=> Niacin + Ribose 1-phosphate in the cytosol. Nicotinate D-ribonucleoside:orthophosphate ribosyltransferase (EC 2.4.2.1), no gene assigned.
- Phosphate + N-Ribosylnicotinamide <=> Nicotinamide + Ribose 1-phosphate in the cytosol. N-Ribosylnicotinamide:orthophosphate ribosyltransferase (EC 2.4.2.1), no gene assigned.
- H2O + Nicotinamide => NH3 + Niacin in the cytosol. Nicotinamide amidohydrolase (EC 3.5.1.19), no gene assigned.
- ATP + Nicotinate ribonucleotide <=> PPi + Deamido-NAD in the cytosol. ATP:nicotinamide-nucleotide adenylyltransferase (EC 2.7.7.1, 2.7.7.18), no gene assigned.
- H2O + ATP + L-Glutamine + Deamido-NAD => NAD + PPi + AMP + L-Glutamate in the cytosol. Deamido-NAD+:L-glutamine amido-ligase (AMP-forming) (EC 6.3.5.1), no gene assigned.
- H2O + Deamido-NAD => AMP + Nicotinate ribonucleotide in the cytosol. Deamino-NAD+ nucleotidohydrolase (EC 3.6.1.9, 3.6.1.22), no gene assigned.
- H2O + Nicotinate ribonucleotide => Phosphate + H+ + Nicotinate D-ribonucleoside in the cytosol. Nicotinate D-ribonucleotide phosphohydrolase (EC 3.1.3.5), no gene assigned.
- H2O + Nicotinamide ribonucleotide => Phosphate + H+ + N-Ribosylnicotinamide in the cytosol. Nicotinamide ribonucleotide phosphohydrolase (EC 3.1.3.5), no gene assigned.
- H2O + N-Ribosylnicotinamide => H+ + D-Ribose + Nicotinamide in the cytosol. N-Ribosylnicotinamide ribohydrolase (EC 3.2.2.1), no gene assigned.
- ATP + NAD => NADP + ADP in the cytosol. ATP:NAD+ 2'-phosphotransferase (EC 2.7.1.23), no gene assigned.
- O2 + L-Aspartate => H2O2 + H+ + Iminoaspartate in the cytosol. L-aspartate oxidase (EC 1.4.3.16), no gene assigned.
- NADPH + H+ + 6-Hydroxynicotinate => H2O + NADP + Niacin in the cytosol. nicotinate:NADP+ 6-oxidoreductase (hydroxylating) (EC 1.17.1.5), no gene assigned.